Clostridium difficile 630 (csbl/Jenior_CdifficileGENRE_2021): Ubiquinone and other terpenoid-quinone biosynthesis
Organism: Clostridioides difficile 630
7 reactions and 13 genes.
The model file names no subsystems; reactions are grouped by the subsystem or pathway that their identifiers have in BiGG, VMH, KEGG or MetaCyc, so a group may be only a fragment of its pathway.

- 2-Oxoglutarate + L-Tyrosine ⇌ L-Glutamate + p-hydroxyphenylpyruvate in the cytosol. L-Tyrosine:2-oxoglutarate aminotransferase (EC 2.6.1.1, 2.6.1.5, 2.6.1.57), encoded by (272563_._8_._peg_._1124 or 272563_._8_._peg_._122 or 272563_._8_._peg_._1479 or 272563_._8_._peg_._2369 or 272563_._8_._peg_._2400 or 272563_._8_._peg_._2499 or 272563_._8_._peg_._2606 or 272563_._8_._peg_._2955 or 272563_._8_._peg_._3510 or 272563_._8_._peg_._3606) or (272563_._8_._peg_._2499 or 272563_._8_._peg_._2955) or ((272563_._8_._peg_._2315 or 272563_._8_._peg_._2624) and 272563_._8_._peg_._1625).
- 4-Hydroxybenzoate + Farnesylfarnesylgeraniol → PPi + H+ + 3-Octaprenyl-4-hydroxybenzoate in the cytosol. all-trans-octaprenyl-diphosphate:4-hydroxybenzoate 3-octaprenyltransferase (EC 2.5.1.-, 2.5.1.39), no gene assigned.
- H+ + 3-Octaprenyl-4-hydroxybenzoate → CO2 + 2-Octaprenylphenol in the cytosol. 3-octaprenyl-4-hydroxybenzoate carboxy-lyase (EC 4.1.1.-), no gene assigned.
- S-Adenosyl-L-methionine + 2-Octaprenyl-6-hydroxyphenol → S-Adenosyl-homocysteine + H+ + 2-Octaprenyl-6-methoxyphenol in the cytosol. S-adenosyl-L-methionine:3-(all-trans-octaprenyl)benzene-1,2-diol 2-O-methyltransferase (EC 2.1.1.222), no gene assigned.
- S-Adenosyl-L-methionine + 2-Octaprenyl-6-methoxy-1,4-benzoquinone → S-Adenosyl-homocysteine + H+ + 2-Octaprenyl-3-methyl-6-methoxy-1,4-benzoquinone in the cytosol. rxn03397_c (EC 2.1.1.201), no gene assigned.
- NADPH + O2 + H+ + 2-Octaprenyl-3-methyl-6-methoxy-1,4-benzoquinone → H2O + NADP + 2-Octaprenyl-3-methyl-5-hydroxy-6-methoxy-1,4-benzoquinone in the cytosol. 2-Octaprenyl-3-methyl-6-methoxy-1,4-benzoquinone ,NADPH2:oxygen oxidoreductase (EC 1.14.13.-), no gene assigned.
- S-Adenosyl-L-methionine + 2-Octaprenyl-3-methyl-5-hydroxy-6-methoxy-1,4-benzoquinone → S-Adenosyl-homocysteine + H+ + Ubiquinone-8 in the cytosol. 3-demethylubiquinone-9 3-o-methyltransferase (EC 2.1.1.64), no gene assigned.

Genes: 272563_._8_._peg_._1124, 272563_._8_._peg_._122, 272563_._8_._peg_._1479, 272563_._8_._peg_._2369, 272563_._8_._peg_._2400, 272563_._8_._peg_._2499, 272563_._8_._peg_._2606, 272563_._8_._peg_._2955, 272563_._8_._peg_._3510, 272563_._8_._peg_._3606, 272563_._8_._peg_._2315, 272563_._8_._peg_._2624, 272563_._8_._peg_._1625